One subsystem of metaCycRxns (SysBioChalmers/RAVEN), a genome-scale metabolic model of an organism or community that the file does not name: 4 reactions.

- ATP + dTMP → ADP + dTDP. ATP:dTMP phosphotransferase (EC 2.7.4.12, 2.7.4.13, 2.7.4.9), no gene assigned.
- ATP + dTDP → ADP + TTP. ATP:nucleoside-diphosphate phosphatransferase (EC 2.7.4.6), no gene assigned.
- ATP + dCMP → ADP + dCDP. ATP:CMP phosphotransferase (EC 2.7.4.25, 2.7.4.14, 2.7.4.13), no gene assigned.
- ATP + dCDP → ADP + dCTP. ATP:nucleoside-diphosphate phosphatransferase (EC 2.7.4.6), no gene assigned.

Subsystem: pyrimidine deoxyribonucleotide phosphorylation